One subsystem of filtered-Reactions.tbl (DriesClose/Validation-PaRMMoSaHN), a genome-scale metabolic model of an organism or community that the file does not name: 15 reactions and 6 genes.

1. ATP:beta-D-glucose 6-phosphotransferase, EC 2.7.1.1, 2.7.1.2
   beta-D-Glucose + ATP -> H+ + ADP + beta-D-Glucose 6-phosphate  (cytosol)
   Genes: EABAIN_11245

2. alpha-D-Glucose 6-phosphate ketol-isomerase, EC 5.3.1.9
   D-glucose-6-phosphate <-> beta-D-Glucose 6-phosphate  (cytosol)
   Genes: EABAIN_11900

3. beta-D-Glucose 6-phosphate ketol-isomerase, EC 5.3.1.9
   beta-D-Glucose 6-phosphate <-> D-fructose-6-phosphate  (cytosol)
   Genes: EABAIN_11900

4. D-glucose-6-phosphate aldose-ketose-isomerase, EC 5.3.1.9
   D-glucose-6-phosphate <-> D-fructose-6-phosphate  (cytosol)
   Genes: EABAIN_11900

5. 1,4-alpha-D-Glucan:orthophosphate alpha-D-glucosyltransferase, EC 2.4.1.1
   Phosphate + Starch -> Glucose-1-phosphate + Amylose  (cytosol)
   Genes: EABAIN_03840

6. UTP:alpha-D-glucose-1-phosphate uridylyltransferase, EC 2.7.7.64, 2.7.7.9
   UTP + Glucose-1-phosphate <-> PPi + UDP-glucose  (cytosol)
   Genes: EABAIN_07200

7. glycogen phosphorylase, EC 2.4.1.1
   Phosphate + branching glycogen <-> Glucose-1-phosphate + glycogen(n-1)branch  (cytosol)
   Genes: EABAIN_03840

8. Amylomaltase (maltotriose), EC 2.4.1.25, 2.4.1.3
   Maltose + Amylotriose <-> D-Glucose + Maltotetraose  (cytosol)
   Genes: EABAIN_07690 or EABAIN_09055

9. ATP:D-glucose 6-phosphotransferase, EC 2.7.1.1, 2.7.1.2
   D-Glucose + ATP -> H+ + ADP + D-glucose-6-phosphate  (cytosol)
   Genes: EABAIN_11245

10. Amylomaltase (maltotetraose), EC 2.4.1.25, 2.4.1.3
   Maltose + Maltotetraose <-> D-Glucose + Maltopentaose  (cytosol)
   Genes: EABAIN_07690 or EABAIN_09055

11. Amylomaltase (maltopentaose), EC 2.4.1.25, 2.4.1.3
   Maltose + Maltopentaose <-> D-Glucose + Maltohexaose  (cytosol)
   Genes: EABAIN_07690 or EABAIN_09055

12. Amylomaltase (maltohexaose), EC 2.4.1.25, 2.4.1.3
   Maltose + Maltohexaose <-> D-Glucose + Maltoheptaose  (cytosol)
   Genes: EABAIN_07690 or EABAIN_09055

13. ATP:alpha-D-glucose 6-phosphotransferase, EC 2.7.1.1, 2.7.1.2
   ATP + ALPHA-D-GLUCOSE -> H+ + ADP + 6-O-phosphonato-alpha-D-glucopyranose  (cytosol)
   Genes: EABAIN_11245

14. alpha-D-Glucose 6-phosphate ketol-isomerase, EC 5.3.1.9
   6-O-phosphonato-alpha-D-glucopyranose <-> 6-O-phosphonato-beta-D-fructofuranose  (cytosol)
   Genes: EABAIN_11900

15. R06185, EC 2.4.1.1
   Phosphate + Dextrin -> Glucose-1-phosphate + Amylose  (cytosol)
   Genes: EABAIN_03840

Subsystem: sucrose biosynthesis II